Xenobiotics metabolism in Escherichia coli 2864350
Subsystem of AGORA2 Escherichia coli 2864350, a genome-scale metabolic model of Escherichia coli 2864350, version 2.01. It holds 35 reactions and 39 genes.

reaction | equation | compartment | EC | gene rule | PMID
AMMCL: 2-Aryl-2-methylmalonate carboxy-lyase | 2-Aryl-2-methylmalonate + H+ <-> 2-Arylpropionate + CO2 | cytosol | - | WP_001283499.1 or EC2864350_RS14725 | -
APOR: alcophosphamide:NAD+ oxidoreductase | Aldophosphamide + H+ + NADH <-> Alcophosphamide + NAD+ | cytosol | - | EC2864350_RS21315 or EC2864350_RS09030 or WP_000855625.1 or WP_000737352.1 or EC2864350_RS25320 or EC2864350_RS04010 or EC2864350_RS10115 | -
CBZALDDH: 2-carboxybenzaldehyde dehydrogenase | H2O + NAD+ + o-Formylbenzoic acid <-> 2 H+ + NADH + Phthalate | cytosol | - | WP_001289176.1 or WP_001402597.1 or EC2864350_RS20430 | -
CHAOR: Cyclohexylamine:oxygen oxidoreductase (deaminating) | Cyclohexylamine + H2O + O2 -> Cyclohexanone + Hydrogen peroxide + Ammonium | cytosol | - | EC2864350_RS15755 or WP_001094499.1 | -
HCHACHL: (1-Hydroxycyclohexan-1-yl)acetyl-CoA cyclohexanone-lyase | (1-Hydroxycyclohexan-1-yl)acetyl-CoA <-> Acetyl-CoA + Cyclohexanone + H+ | cytosol | - | EC2864350_RS04140 or WP_001013499.1 | -
CLPOR: cis-3-Chloro-2-propene-1-ol:NAD+ oxidoreductase | cis-3-Chloro-2-propene-1-ol + NAD+ <-> cis-3-Chloroallyl aldehyde + H+ + NADH | cytosol | - | EC2864350_RS21315 or EC2864350_RS25320 or WP_000737352.1 or EC2864350_RS09030 or WP_000855625.1 or EC2864350_RS10115 or EC2864350_RS04010 | -
CSPRNAH: Cephalosporin-C acetylhdrolase | Cephalosporin C + H2O <-> Acetate + Deacetylcephalosporin C + H+ | cytosol | - | WP_001296987.1 | -
DCAMT: Malonyl-CoA:3,4-dichloroaniline N-malonyltransferase | 3,4-Dichloroaniline + Malonyl-CoA <-> N-(3,4-Dichlorophenyl)-malonamate + CoA | cytosol | - | WP_000187902.1 or EC2864350_RS10040 | -
DCMTHCL: Dichloromethane chloride-lyase (chloride-hydrolysing) | Dichloromethane + H2O <-> 2 Hydrochloric Acid + formaldehyde | cytosol | - | EC2864350_RS18530 or EC2864350_RS22430 or WP_000281680.1 | -
FALDOR: formaldehyde:NAD+ oxidoreductase (mycothiol-formylating) | formaldehyde + Mycothiol + NAD+ <-> H+ + NADH + S-Formylmycothiol | cytosol | - | EC2864350_RS20430 or WP_001402597.1 or WP_001289176.1 | -
DHFUAH: 5,6-dihydro-5-fluorouracil amidohydrolase | 5,6-Dihydro-5-fluorouracil + H2O <-> alpha-Fluoro-beta-ureidopropionic acid + H+ | cytosol | - | EC2864350_RS24765 | -
DOFCAH: 5-deoxy-5-fluorocytidine aminohydrolase | 5-Deoxy-5-fluorocytidine + H2O + H+ <-> 5-Deoxy-5-fluorouridine + Ammonium | cytosol | - | EC2864350_RS04980 | -
FASPIH: N-Formimino-L-aspartate iminohydrolase | H2O + N-Formimino-L-aspartate <-> N-Formyl-L-aspartate + Ammonium | cytosol | - | EC2864350_RS04915 | -
FDOUPT: ATP:5-fluorodeoxyuridine 5-phosphotransferase | 5-Fluorodeoxyuridine + ATP <-> 5-Fluorodeoxyuridine monophosphate + ADP | cytosol | - | WP_001173673.1 | -
FUDNPT: ATP:5-fluorouridine 5-phosphotransferase | 5-Fluorouridine + ATP <-> 5-Fluorouridine monophosphate + ADP | cytosol | - | EC2864350_RS16910 or WP_000808376.1 | -
FUMNPRT: 5-fluorouridine monophosphate:diphosphate phospho-alpha-D-ribosyl-transferase | 5-Fluorouracil + H+ + 5-Phospho-alpha-D-ribose 1-diphosphate <-> 5-Fluorouridine monophosphate + Diphosphate | cytosol | - | EC2864350_RS14395 or WP_000334220.1 | -
GEMPPT: ATP:guanidinoethyyl-methyl-phosphate phosphotransferase | ATP + Guanidinoethyl methyl phosphate <-> ADP + H+ + N-Phosphoguanidinoethyl methyl phosphate | cytosol | - | WP_000529576.1 or EC2864350_RS15365 | -
HBZLFCL: 4-Hydroxybenzoylformate carboxy-lyase | 4-Hydroxybenzoylformate + H+ <-> 4-Hydroxybenzaldehyde (iJN746) + CO2 | cytosol | - | EC2864350_RS11655 | -
HMR_7038: Trichloroethanol:NAD+ Oxidoreductase | Chloral Hydrate + H+ + NADH -> Trichloroethanol + H2O + NAD+ | cytosol | 1.1.1.1 | WP_000737352.1 or EC2864350_RS25320 or EC2864350_RS09030 or WP_000855625.1 or EC2864350_RS21315 or EC2864350_RS10115 or EC2864350_RS04010 | -
HMSALDOR: 4-Hydroxymethylsalicylaldehyde: NAD+ Oxidoreductase | 2-Hydroxy-4-hydroxymethyl-benzaldehyde + H2O + NAD+ <-> 4-Hydroxymethylsalicylate + 2 H+ + NADH | cytosol | - | WP_001402597.1 or EC2864350_RS20430 or WP_001289176.1 | -
HNALDOR: 1-Hydroxy-2-naphthaldehyde: NAD+ Oxidoreductase | 1-Hydroxy-2-naphthaldehyde + H2O + NAD+ <-> 1-Hydroxy-2-naphthoate + 2 H+ + NADH | cytosol | - | WP_001402597.1 or EC2864350_RS20430 or WP_001289176.1 | -
HOCHCCOAH: 2-hydroxy-6-oxocyclohexane-1-carbonyl-CoA hydrolase (decyclizing) | 6-Oxo-2-hydroxycyclohexane-1-carboxyl-CoA + H2O <-> 3-Hydroxypimelyl-CoA + H+ | cytosol | - | EC2864350_RS04155 or EC2864350_RS13610 | -
HPTHOOR: 4-hydroxy-5-phenyltetrahydro-1,3-oxazin-2-one:NAD+ oxidoreductase | 4-Hydroxy-5-phenyltetrahydro-1,3-oxazin-2-one + NAD+ <-> 5-Phenyl-1,3-oxazinane-2,4-dione + H+ + NADH | cytosol | - | EC2864350_RS10115 or EC2864350_RS04010 or WP_000737352.1 or EC2864350_RS25320 or EC2864350_RS09030 or WP_000855625.1 or EC2864350_RS21315 | -
IPBET: 3-Isopropylbut-3-enoyl-CoA thioesterase | 3-Isopropylbut-3-enoyl-CoA + H2O <-> 3-Isopropylbut-3-enoic acid + CoA + 2 H+ | cytosol | - | EC2864350_RS04155 or EC2864350_RS13610 | -
KCHCCOAH: 2-Ketocyclohexane-1-carboxyl-CoA Hydrolase | 2-Oxocyclohexane-1-carbonyl-CoA + H2O <-> 2 H+ + Pimeloyl-CoA | cytosol | - | EC2864350_RS04155 or EC2864350_RS13610 | -
MDOCPPT: ATP:5-methyldeoxycytidine-5-phosphate phosphotransferase | ATP + Deoxy-5-methylcytidylate <-> 5-Methyldeoxycytidine diphosphate + ADP | cytosol | - | WP_000224573.1 | -
MSALDOR: 3-Methylsalicylaldehyde: NAD+ Oxidoreductase | H2O + 2-Hydroxy-3-methylbenzaldehyde + NAD+ <-> 3-Methylsalicylate + 2 H+ + NADH | cytosol | - | WP_001289176.1 or WP_001402597.1 or EC2864350_RS20430 | -
NPTHALDOR: 1-Naphthaldehyde: NAD+ Oxidoreductase | 1-Naphthaldehyde + H2O + NAD+ <-> alpha-Naphthoic acid + 2 H+ + NADH | cytosol | - | WP_001402597.1 or EC2864350_RS20430 or WP_001289176.1 | -
NPTHLTOR: 2-Naphthaldehyde: NAD+ Oxidoreductase | 2-Naphthaldehyde + H2O + NAD+ <-> beta-Naphthoic acid + 2 H+ + NADH | cytosol | - | WP_001289176.1 or WP_001402597.1 or EC2864350_RS20430 | -
PCNH: Penicillin hydrolase | H2O + Penicillin <-> H+ + Penicilloic acid | cytosol | - | EC2864350_RS24765 | -
PNCLNH: Penicillin G Hydrolase | H2O + Penicillin G -> Benzylpenicilloic acid + H+ | cytosol | - | EC2864350_RS24765 | -
PPDMCOR: 2-phenyl-1,3-propanediol monocarbamate:NAD+ oxidoreductase | 2-Phenyl-1,3-propanediol monocarbamate + NAD+ <-> 3-Carbamoyl-2-phenylpropionaldehyde + H+ + NADH | cytosol | - | EC2864350_RS04010 or EC2864350_RS10115 or WP_000855625.1 or EC2864350_RS09030 or EC2864350_RS25320 or WP_000737352.1 or EC2864350_RS21315 | -
TCLPOR: trans-3-Chloro-2-propene-1-ol:NAD+ oxidoreductase | NAD+ + trans-3-Chloro-2-propene-1-ol <-> H+ + NADH + trans-3-Chloroallyl aldehyde | cytosol | - | EC2864350_RS04010 or EC2864350_RS10115 or EC2864350_RS09030 or WP_000855625.1 or EC2864350_RS25320 or WP_000737352.1 or EC2864350_RS21315 | -
TIMNPOR: 6-thioinosine 5-monophosphate:NAD+ oxidoreductase | 6-Thioinosine 5-monophosphate + H2O + NAD+ <-> 6-Thioxanthine 5-monophosphate + H+ + NADH | cytosol | - | WP_001299507.1 | -
VMCNPT: ATP:viomycin O-phosphotransferase | ATP + Viomycin <-> ADP + H+ + O-Phosphoviomycin | cytosol | - | EC2864350_RS24120 or WP_000002907.1 | -

Genes: WP_001283499.1, EC2864350_RS14725, EC2864350_RS21315, EC2864350_RS09030, WP_000855625.1, WP_000737352.1, EC2864350_RS25320, EC2864350_RS04010, EC2864350_RS10115, WP_001289176.1, WP_001402597.1, EC2864350_RS20430, EC2864350_RS15755, WP_001094499.1, WP_001296987.1, WP_000187902.1, EC2864350_RS10040, EC2864350_RS18530, EC2864350_RS22430, WP_000281680.1, EC2864350_RS24765, EC2864350_RS04980, EC2864350_RS04915, WP_001173673.1, EC2864350_RS16910, WP_000808376.1, EC2864350_RS14395, WP_000334220.1, WP_000529576.1, EC2864350_RS15365, EC2864350_RS11655, EC2864350_RS04140, WP_001013499.1, EC2864350_RS04155, EC2864350_RS13610, WP_000224573.1, WP_001299507.1, EC2864350_RS24120, WP_000002907.1